One subsystem of The Consensus Genome-Scale Metabolic Model of Yeast (cltorrealba/DC_dFBA_Zenteno), a genome-scale metabolic model of Saccharomyces cerevisiae S288C: 15 reactions and 11 genes.

1. 4-amino-4-deoxychorismate synthase, EC 2.6.1.85
   chorismate + L-glutamine => 4-amino-4-deoxychorismate + L-glutamate  (cytoplasm)
   Genes: ABZ1

2. 4-aminobenzoate synthase, EC 4.1.3.38
   4-amino-4-deoxychorismate => 4-aminobenzoate + H+ + pyruvate  (cytoplasm)
   Genes: ABZ2

3. dihydrofolate synthase, EC 6.3.2.12
   7,8-dihydropteroate + ATP + L-glutamate => ADP + dihydrofolic acid + H+ + phosphate  (cytoplasm)
   Genes: FOL3
   Evidence: PMID 11731153
   Note: MetaNetX ID curated (PR #220)

4. dihydrofolate reductase, EC 1.5.1.3
   dihydrofolic acid + H+ + NADPH => NADP(+) + THF  (cytoplasm)
   Genes: DFR1

5. tetrahydrofolate:L-glutamate gamma-ligase (ADP-forming), EC 6.3.2.17
   ATP + L-glutamate + THF <=> 5,6,7,8-tetrahydrofolyl-L-glutamic acid + ADP + H+ + phosphate  (cytoplasm)
   Genes: RMA1 or MET7
   Evidence: PMID 10799479, 21190580
   Note: MetaNetX ID curated (PR #220)

6. dihydrofolate reductase, EC 1.5.1.3
   dihydrofolic acid + H+ + NADPH => NADP(+) + THF  (mitochondrion)
   Genes: DFR1

7. dihydroneopterin aldolase, EC 2.5.1.15, 2.7.6.3, 4.1.2.25
   7,8-dihydroneopterin => 2-amino-6-(hydroxymethyl)-7,8-dihydropteridin-4-ol + glycolaldehyde  (mitochondrion)
   Genes: FOL1

8. 2-amino-4-hydroxy-6-hydroxymethyldihydropteridine diphosphokinase, EC 2.5.1.15, 2.7.6.3, 4.1.2.25
   2-amino-6-(hydroxymethyl)-7,8-dihydropteridin-4-ol + ATP => (2-amino-4-hydroxy-7,8-dihydropteridin-6-yl)methyl trihydrogen diphosphate + AMP + H+  (mitochondrion)
   Genes: FOL1

9. dihydropteroate synthase, EC 2.5.1.15, 2.7.6.3, 4.1.2.25
   (2-amino-4-hydroxy-7,8-dihydropteridin-6-yl)methyl trihydrogen diphosphate + 4-aminobenzoate => 7,8-dihydropteroate + diphosphate  (mitochondrion)
   Genes: FOL1
   Note: MetaNetX ID curated (PR #220)

10. dihydropteroate synthase, EC 2.5.1.15, 2.7.6.3, 4.1.2.25
   2-amino-6-(hydroxymethyl)-7,8-dihydropteridin-4-ol + 4-aminobenzoate => 7,8-dihydropteroate + H2O  (mitochondrion)
   Genes: FOL1
   Note: MetaNetX ID curated (PR #220)

11. GTP cyclohydrolase I, EC 3.5.4.16
   GTP + H2O => 7,8-dihydroneopterin 3'-triphosphate + formate + H+  (cytoplasm)
   Genes: FOL2

12. alkaline phosphatase (dihydroneopterin), EC 3.1.3.1, 3.1.3.54, 3.1.7.6
   7,8-dihydroneopterin 3'-triphosphate + 3 H2O => 7,8-dihydroneopterin + 2 H+ + 3 phosphate  (cytoplasm)
   Genes: PHO8
   Note: MetaNetX ID curated (PR #220)

13. dihydroneopterin triphosphate pyrophosphatase
   7,8-dihydroneopterin 3'-triphosphate + H2O => 7,8-dihydroneopterin 3'-phosphate + diphosphate + H+  (cytoplasm)

14. dihydroneopterin monophosphate dephosphorylase, EC 3.6.-.-
   7,8-dihydroneopterin 3'-phosphate + H2O => 7,8-dihydroneopterin + phosphate  (cytoplasm)
   Genes: GET3
   Note: MetaNetX ID curated (PR #220)

15. 4a-hydroxytetrahydrobiopterin hydro-lyase, EC 4.2.1.96
   4a-Hydroxytetrahydrobiopterin <=> H2O + Dihydrobiopterin  (mitochondrion)
   Genes: MCO14
   Note: added after new annotation (PR #142) | MetaNetX ID curated (PR #220)

Genes: FOL1, ABZ1, ABZ2, PHO8, DFR1, FOL3, GET3, FOL2, RMA1, MET7, MCO14

Subsystem: Folate biosynthesis